AGORA2 Escherichia coli KTE38: Fatty acid oxidation
Organism: Escherichia coli KTE38
21 reactions and 22 genes.

1. acetyl-CoA C-acyltransferase (butanoyl-CoA) (r), EC 2.3.1.16
   Acetyl-CoA + Butanoyl-CoA <-> 3-Oxohexanoyl-CoA + CoA  (cytosol)
   Genes: (WG7_RS05250 or WG7_RS21790 or WG7_RS05860 or WP_000531914.1 or WP_000438700.1) or (WG7_RS21790 or WG7_RS05860 or WP_000786515.1 or WG7_RS05250 or WG7_RS02565 or WP_000656018.1)

2. acetyl-CoA C-acyltransferase (hexanoyl-CoA) (r), EC 2.3.1.16
   Acetyl-CoA + Hexanoyl-CoA (n-C6:0CoA) <-> 3-Oxooctanoyl-CoA + CoA  (cytosol)
   Genes: WP_000438700.1 or WP_000531914.1 or WG7_RS05250 or WG7_RS05860 or WG7_RS21790

3. acetyl-CoA C-acyltransferase (octanoyl-CoA) (r), EC 2.3.1.16
   Acetyl-CoA + Octanoyl-CoA (n-C8:0CoA) <-> 3-Oxodecanoyl-CoA + CoA  (cytosol)
   Genes: WP_000531914.1 or WP_000438700.1 or WG7_RS21790 or WG7_RS05860 or WG7_RS05250

4. acetyl-CoA C-acyltransferase (decanoyl-CoA) (r), EC 2.3.1.16
   Acetyl-CoA + Decanoyl-CoA (n-C10:0CoA) <-> 3-Oxododecanoyl-CoA + CoA  (cytosol)
   Genes: WG7_RS05250 or WG7_RS21790 or WG7_RS05860 or WP_000438700.1 or WP_000531914.1

5. acetyl-CoA C-acyltransferase (dodecanoyl-CoA) (r), EC 2.3.1.16
   Acetyl-CoA + Dodecanoyl-CoA (n-C12:0CoA) <-> 3-Oxotetradecanoyl-CoA + CoA  (cytosol)
   Genes: WP_000438700.1 or WP_000531914.1 or WG7_RS05250 or WG7_RS05860 or WG7_RS21790

6. acetyl-CoA C-acyltransferase (tetradecanoyl-CoA) (r), EC 2.3.1.16
   Acetyl-CoA + Tetradecanoyl-CoA (n-C14:0CoA) <-> 3-oxopalmitoyl-CoA(4-) + CoA  (cytosol)
   Genes: WG7_RS05250 or WG7_RS05860 or WG7_RS21790 or WP_000531914.1 or WP_000438700.1

7. O-Acylcarnitine acylhydrolase
   H2O + O-Acylcarnitine <-> R total + L-Carnitine + H+  (cytosol)
   Genes: WG7_RS14935 or WP_000815439.1

8. crotonobetainyl-CoA: carnitine CoA transferase, EC 2.8.3.21
   L-Carnitine + crotonobetainyl-CoA <-> L-Carnitinyl-CoA + crotonobetaine  (cytosol)
   Genes: WG7_RS25340

9. Butyrobetainyl-CoA conversion to crotonobetainyl-CoA
   gamma-butyrobetainyl-CoA + NAD+ <-> crotonobetainyl-CoA + H+ + NADH  (cytosol)

10. Acylcoa Hydrolase, Cis, Cis-11, 14-Eicosadienoyl Coenzyme A
   cis,cis-11,14-eicosadienoyl-CoA + H2O -> CoA + Cis,Cis-11,14-Eicosadienoic Acid + H+  (cytosol)
   Genes: WG7_RS06220 or WG7_RS17030 or WP_000425445.1

11. (13Z,16Z)-Docosadi-13,16-enoyl-CoA hydrolase
   (13Z,16Z)-Docosadi-13,16-enoyl-CoA + H2O <-> CoA + 13,16-Docosadienoic acid + 2 H+  (cytosol)
   Genes: WP_000425445.1 or WG7_RS17030 or WG7_RS06220

12. fatty-acyl-ACP hydrolase, EC 3.1.2.21
   H2O + Octanoyl-ACP (n-C8:0ACP) -> acyl carrier protein + H+ + octanoate (n-C8:0)  (cytosol)
   Genes: WP_000425445.1 or WG7_RS17030 or WG7_RS06220

13. Acetyl Coenzyme A Acp Transacylase, EC 2.3.1.38
   acyl carrier protein + Acetyl-CoA <-> Acetyl-ACP + CoA  (cytosol)
   Genes: WG7_RS07790 and WG7_RS07770

14. fatty-acyl-ACP hydrolase
   Decanoyl-ACP (n-C10:0ACP) + H2O <-> acyl carrier protein + caprate + H+  (cytosol)
   Genes: WG7_RS06220 or WG7_RS17030 or WP_000425445.1

15. Malonyl Coenzyme A-Acp Transacylase, EC 2.3.1.85
   acyl carrier protein + Malonyl-CoA <-> CoA + Malonyl-[acyl-carrier protein]  (cytosol)
   Genes: WG7_RS07775

16. (3S)-3-Hydroxyacyl-CoA:NAD+ oxidoreductase
   (S)-3-Hydroxyacyl-CoA + NAD+ <-> 3-Oxoacyl-CoA + H+ + NADH  (cytosol)
   Genes: WG7_RS05255 or WG7_RS21785

17. Palmitoyl Coenzyme A Hydrolase, EC 3.1.2.2
   clupanodonyl CoA + H2O -> clupanodonic acid + CoA + H+  (cytosol)
   Genes: WP_000425445.1 or WG7_RS06220 or WG7_RS17030

18. Palmitoyl Coenzyme A Hydrolase, EC 3.1.2.2
   11Z,14Z,17Z-Eicosatrienoyl Coenzyme A + H2O -> 11,14,17-Eicosatrienoic acid + CoA + H+  (cytosol)
   Genes: WP_000425445.1 or WG7_RS17030 or WG7_RS06220

19. Palmitoyl Coenzyme A Hydrolase, EC 3.1.2.2
   adrenyl coenzyme A + H2O -> adrenic acid + CoA + H+  (cytosol)
   Genes: WG7_RS06220 or WG7_RS17030 or WP_000425445.1

20. Palmitoyl-CoA:retinol O-acyltransferase
   O2 + Palmitoyl-CoA (n-C16:0CoA) + All-trans-Retinol -> Retinyl Palmitate + CoA + H2O  (cytosol)
   Genes: WP_001571703.1 or WG7_RS05490

21. (5-Glutamyl)-Peptide:Amino-Acid 5-Glutamyltransferase Arachidonic Acid Metabolism, EC 3.4.19.14
   H2O + leukotriene C4(2-) <-> L-glutamate + Leukotriene D4  (cytosol)
   Genes: WP_000513807.1

Genes: WG7_RS05250, WG7_RS21790, WG7_RS05860, WP_000531914.1, WP_000438700.1, WP_000786515.1, WG7_RS02565, WP_000656018.1, WG7_RS14935, WP_000815439.1, WG7_RS07790, WG7_RS07770, WG7_RS06220, WG7_RS17030, WP_000425445.1, WG7_RS25340, WG7_RS05255, WG7_RS21785, WG7_RS07775, WP_001571703.1, WG7_RS05490, WP_000513807.1